A KEGG organism pathway
Organism: Aerococcus christensenii (Prokaryotes > Bacteria > Bacilli > Aerococcus)
Derived from the reference map by orthology, which does not show that the pathway is active here.

## Reaction sequence 1
1) L-Aspartate <=> 4-Phospho-L-aspartate. ATP + L-Aspartate <=> ADP + 4-Phospho-L-aspartate (R00480, EC 2.7.2.4). Catalysed by aspartate kinase: AWM71_06210.
2) 4-Phospho-L-aspartate <=> L-Aspartate 4-semialdehyde. L-Aspartate 4-semialdehyde + Orthophosphate + NADP+ <=> 4-Phospho-L-aspartate + NADPH + H+ (R02291, EC 1.2.1.11). Catalysed by aspartate-semialdehyde dehydrogenase: AWM71_01655.
3) L-Aspartate 4-semialdehyde <=> L-Homoserine. L-Homoserine + NAD+ <=> L-Aspartate 4-semialdehyde + NADH + H+ (R01773, EC 1.1.1.3). Catalysed by homoserine dehydrogenase: AWM71_05855. Alternatively: L-Homoserine + NADP+ <=> L-Aspartate 4-semialdehyde + NADPH + H+ (R01775, EC 1.1.1.3). Catalysed by homoserine dehydrogenase: AWM71_05855.
4) L-Homoserine <=> O-Phospho-L-homoserine. ATP + L-Homoserine <=> ADP + O-Phospho-L-homoserine (R01771, EC 2.7.1.39). Catalysed by homoserine kinase: AWM71_05860.
5) O-Phospho-L-homoserine <=> L-Threonine. O-Phospho-L-homoserine + H2O <=> L-Threonine + Orthophosphate (R01466, EC 4.2.3.1). Catalysed by threonine synthase: AWM71_01785.

## Reaction sequence 2
1) L-Serine <=> O-Acetyl-L-serine. L-Serine + Acetyl-CoA <=> O-Acetyl-L-serine + CoA (R00586, EC 2.3.1.30). Catalysed by serine O-acetyltransferase: AWM71_03145.
2) O-Acetyl-L-serine + Hydrogen sulfide <=> L-Cysteine. O-Acetyl-L-serine + Hydrogen sulfide <=> L-Cysteine + Acetate (R00897, EC 2.5.1.47). Catalysed by cysteine synthase: AWM71_03140.

## Reaction sequence 3 (genes listed for only part of it)
1) Acetyl-CoA <=> Acetoacetyl-CoA. 2 Acetyl-CoA <=> CoA + Acetoacetyl-CoA (R00238, EC 2.3.1.9). Catalysed by acetyl-CoA C-acetyltransferase: AWM71_00185.
2) Acetoacetyl-CoA + Acetyl-CoA <=> (S)-3-Hydroxy-3-methylglutaryl-CoA. (S)-3-Hydroxy-3-methylglutaryl-CoA + CoA <=> Acetyl-CoA + H2O + Acetoacetyl-CoA (R01978, EC 2.3.3.10). Catalysed by hydroxymethylglutaryl-CoA synthase: AWM71_01805.
3) (S)-3-Hydroxy-3-methylglutaryl-CoA <=> (R)-Mevalonate. Reaction R02082. No gene is listed for this step.
4) (R)-Mevalonate <=> (R)-5-Phosphomevalonate. ATP + (R)-Mevalonate <=> ADP + (R)-5-Phosphomevalonate (R02245, EC 2.7.1.36). Catalysed by mevalonate kinase: AWM71_05725.
5) (R)-5-Phosphomevalonate <=> (R)-5-Diphosphomevalonate. ATP + (R)-5-Phosphomevalonate <=> ADP + (R)-5-Diphosphomevalonate (R03245, EC 2.7.4.2). Catalysed by phosphomevalonate kinase: AWM71_05715.
6) (R)-5-Diphosphomevalonate <=> Isopentenyl diphosphate. ATP + (R)-5-Diphosphomevalonate <=> ADP + Orthophosphate + Isopentenyl diphosphate + CO2 (R01121, EC 4.1.1.33). Catalysed by diphosphomevalonate decarboxylase: AWM71_05720.
7) Isopentenyl diphosphate <=> Dimethylallyl diphosphate. Reaction R01123. No gene is listed for this step.

## Reaction sequence 4 (genes listed for only part of it)
1) Ammonia <=> L-Glutamine. ATP + L-Glutamate + Ammonia <=> ADP + Orthophosphate + L-Glutamine (R00253, EC 6.3.1.2). Catalysed by glutamine synthetase: AWM71_02135.
2) L-Glutamine <=> Carbamoyl phosphate. 2 ATP + L-Glutamine + HCO3- + H2O <=> 2 ADP + Orthophosphate + L-Glutamate + Carbamoyl phosphate (R00575, EC 6.3.5.5). Catalysed by carbamoyl-phosphate synthase large subunit: AWM71_03455; carbamoyl-phosphate synthase small subunit: AWM71_03450.
3) Carbamoyl phosphate <=> L-Citrulline. Reaction R01398. No gene is listed for this step.
4) L-Citrulline <=> N-(L-Arginino)succinate. ATP + L-Citrulline + L-Aspartate <=> AMP + Diphosphate + N-(L-Arginino)succinate (R01954, EC 6.3.4.5). Catalysed by argininosuccinate synthase: AWM71_03330.
5) N-(L-Arginino)succinate <=> L-Arginine. N-(L-Arginino)succinate <=> Fumarate + L-Arginine (R01086, EC 4.3.2.1). Catalysed by argininosuccinate lyase: AWM71_03970.
6) L-Arginine <=> CO2 + Ammonia. Reaction R13308. No gene is listed for this step.

## Reaction sequence 5
1) Dimethylallyl diphosphate + Isopentenyl diphosphate <=> Geranyl diphosphate. Dimethylallyl diphosphate + Isopentenyl diphosphate <=> Diphosphate + Geranyl diphosphate (R01658, EC 2.5.1.1). Catalysed by geranylgeranyl diphosphate synthase, type II: AWM71_00270.
2) Geranyl diphosphate + Isopentenyl diphosphate <=> trans,trans-Farnesyl diphosphate. Geranyl diphosphate + Isopentenyl diphosphate <=> Diphosphate + trans,trans-Farnesyl diphosphate (R02003, EC 2.5.1.10). Catalysed by geranylgeranyl diphosphate synthase, type II: AWM71_00270.
3) trans,trans-Farnesyl diphosphate + Isopentenyl diphosphate <=> Geranylgeranyl diphosphate. trans,trans-Farnesyl diphosphate + Isopentenyl diphosphate <=> Diphosphate + Geranylgeranyl diphosphate (R02061, EC 2.5.1.29). Catalysed by geranylgeranyl diphosphate synthase, type II: AWM71_00270.

## Further reactions
  (S)-3-Hydroxy-3-methylglutaryl-CoA <=> (R)-Mevalonate. (R)-Mevalonate + CoA + 2 NAD+ <=> (S)-3-Hydroxy-3-methylglutaryl-CoA + 2 NADH + 2 H+ (R02081, EC 1.1.1.88). Catalysed by hydroxymethylglutaryl-CoA reductase: AWM71_01800.
  3-Methyl-2-oxobutanoic acid <=> L-Valine. L-Valine + 2-Oxoglutarate <=> 3-Methyl-2-oxobutanoic acid + L-Glutamate (R01214, EC 2.6.1.42). Catalysed by branched-chain amino acid aminotransferase: AWM71_02415.
  (S)-3-Methyl-2-oxopentanoic acid <=> L-Isoleucine. L-Isoleucine + 2-Oxoglutarate <=> (S)-3-Methyl-2-oxopentanoic acid + L-Glutamate (R02199, EC 2.6.1.42). Catalysed by branched-chain amino acid aminotransferase: AWM71_02415.
  Uroporphyrinogen III <=> Coproporphyrinogen III. Uroporphyrinogen III <=> Coproporphyrinogen III + 4 CO2 (R03197, EC 4.1.1.37). Catalysed by uroporphyrinogen decarboxylase: AWM71_00575.
  Glycine <=> L-Serine. 5,10-Methylenetetrahydrofolate + Glycine + H2O <=> Tetrahydrofolate + L-Serine (R00945, EC 2.1.2.1). Catalysed by glycine hydroxymethyltransferase: glyA (AWM71_07600).
  Glycine <=> Ammonia. Glycine + Tetrahydrofolate + NAD+ <=> 5,10-Methylenetetrahydrofolate + Ammonia + CO2 + NADH + H+ (R01221, EC 1.4.1.27). Catalysed by dihydrolipoyl dehydrogenase: AWM71_01755, AWM71_06345; glycine cleavage system H protein: AWM71_00700.
  Riboflavin <=> FMN. ATP + Riboflavin <=> ADP + FMN (R00549, EC 2.7.1.26). Catalysed by riboflavin kinase / FMN adenylyltransferase: AWM71_07165.
  FMN <=> FAD. ATP + FMN <=> Diphosphate + FAD (R00161, EC 2.7.7.2). Catalysed by riboflavin kinase / FMN adenylyltransferase: AWM71_07165.
  4-(Cytidine 5'-diphospho)-2-C-methyl-D-erythritol <=> 2-Phospho-4-(cytidine 5'-diphospho)-2-C-methyl-D-erythritol. 4-(Cytidine 5'-diphospho)-2-C-methyl-D-erythritol + ATP <=> 2-Phospho-4-(cytidine 5'-diphospho)-2-C-methyl-D-erythritol + ADP (R05634, EC 2.7.1.148). Catalysed by 4-diphosphocytidyl-2-C-methyl-D-erythritol kinase: AWM71_02090.
  Anthraniloyl-CoA <=> 2-Methylquinolin-4-ol. Anthraniloyl-CoA + 2 Malonyl-CoA <=> 2-Methylquinolin-4-ol + 3 CO2 + 3 CoA (R12049, EC 2.3.1.-). Catalysed by acyl carrier protein: AWM71_00160, AWM71_01550.
  L-Methionine <=> S-Adenosyl-L-methionine. Orthophosphate + Diphosphate + S-Adenosyl-L-methionine <=> ATP + L-Methionine + H2O (R00177, EC 2.5.1.6). Catalysed by S-adenosylmethionine synthetase: AWM71_01860.
  (2S,4S)-4-Hydroxy-2,3,4,5-tetrahydrodipicolinate <=> 2,3,4,5-Tetrahydrodipicolinate. 2,3,4,5-Tetrahydrodipicolinate + NAD+ + H2O <=> (2S,4S)-4-Hydroxy-2,3,4,5-tetrahydrodipicolinate + NADH + H+ (R04198, EC 1.17.1.8). Catalysed by 4-hydroxy-tetrahydrodipicolinate reductase: AWM71_01295.
  (2S,4S)-4-Hydroxy-2,3,4,5-tetrahydrodipicolinate <=> 2,3,4,5-Tetrahydrodipicolinate. 2,3,4,5-Tetrahydrodipicolinate + NADP+ + H2O <=> (2S,4S)-4-Hydroxy-2,3,4,5-tetrahydrodipicolinate + NADPH + H+ (R04199, EC 1.17.1.8). Catalysed by 4-hydroxy-tetrahydrodipicolinate reductase: AWM71_01295.
  2-Dehydropantoate <=> (R)-Pantoate. (R)-Pantoate + NADP+ <=> 2-Dehydropantoate + NADPH + H+ (R02472, EC 1.1.1.169). Catalysed by 2-dehydropantoate 2-reductase: AWM71_00210.
  trans,trans-Farnesyl diphosphate <=> di-trans,poly-cis-Undecaprenyl diphosphate. trans,trans-Farnesyl diphosphate + 8 Isopentenyl diphosphate <=> di-trans,poly-cis-Undecaprenyl diphosphate + 8 Diphosphate (R06447, EC 2.5.1.31). Catalysed by undecaprenyl diphosphate synthase: AWM71_06980.
  Malonyl-CoA <=> Dodecanoyl-[acyl-carrier protein]. Malonyl-CoA + Acetyl-CoA <=> Dodecanoyl-[acyl-carrier protein] (R11671). Catalysed by 3-oxoacyl-[acyl-carrier protein] reductase: AWM71_06310, AWM71_06410, AWM71_07055, AWM71_07425.
  Pyruvate <=> Phosphoenolpyruvate. ATP + Pyruvate <=> ADP + Phosphoenolpyruvate (R00200, EC 2.7.1.40). Catalysed by pyruvate kinase: AWM71_05425.
  Pyruvate <=> Acetyl-CoA. Pyruvate + CoA + NAD+ <=> Acetyl-CoA + CO2 + NADH + H+ (R00209, EC 1.2.1.104). Catalysed by pyruvate dehydrogenase E1 component subunit alpha: AWM71_01770; pyruvate dehydrogenase E1 component subunit beta: AWM71_01765; dihydrolipoyl dehydrogenase: AWM71_01755, AWM71_06345; pyruvate dehydrogenase E2 component (dihydrolipoyllysine-residue acetyltransferase): AWM71_01760.
  Dimethylallyl diphosphate <=> tRNA containing 6-isopentenyladenosine. Dimethylallyl diphosphate + tRNA adenine <=> Diphosphate + tRNA containing 6-isopentenyladenosine (R01122, EC 2.5.1.75). Catalysed by tRNA dimethylallyltransferase: AWM71_00255.
  2-Oxoglutarate <=> Succinyl-CoA. 2-Oxoglutarate + CoA + NAD+ <=> Succinyl-CoA + CO2 + NADH + H+ (R08549, EC 1.2.1.105). Catalysed by dihydrolipoyl dehydrogenase: AWM71_01755, AWM71_06345.
  L-Glutamate <=> L-Glutamyl 5-phosphate. ATP + L-Glutamate <=> ADP + L-Glutamyl 5-phosphate (R00239, EC 2.7.2.11). Catalysed by glutamate 5-kinase: AWM71_01905.
  Uroporphyrinogen I <=> Coproporphyrinogen I. Uroporphyrinogen I <=> Coproporphyrinogen I + 4 CO2 (R04972, EC 4.1.1.37). Catalysed by uroporphyrinogen decarboxylase: AWM71_00575.
  3-Phospho-D-glycerate <=> 3-Phospho-D-glyceroyl phosphate. ATP + 3-Phospho-D-glycerate <=> ADP + 3-Phospho-D-glyceroyl phosphate (R01512, EC 2.7.2.3). Catalysed by phosphoglycerate kinase: AWM71_01040.
  2-Oxo-5-methylthiopentanoic acid <=> Homomethionine. 2-Oxo-5-methylthiopentanoic acid + L-Amino acid <=> Homomethionine + 2-Oxo acid (R08622, EC 2.6.1.-). Catalysed by branched-chain amino acid aminotransferase: AWM71_02415.
  L-Homocysteine <=> L-Methionine. 5-Methyltetrahydropteroyltri-L-glutamate + L-Homocysteine <=> Tetrahydropteroyltri-L-glutamate + L-Methionine (R04405, EC 2.1.1.14). Catalysed by 5-methyltetrahydropteroyltriglutamate--homocysteine methyltransferase: AWM71_02515.
  D-Glycerate <=> 2-Phospho-D-glycerate. D-Glycerate + ATP <=> 2-Phospho-D-glycerate + ADP (R08572, EC 2.7.1.165). Catalysed by glycerate 2-kinase: AWM71_04980.
  2-Phospho-D-glycerate <=> Phosphoenolpyruvate. 2-Phospho-D-glycerate <=> Phosphoenolpyruvate + H2O (R00658, EC 4.2.1.11). Catalysed by enolase 1/2/3: eno (AWM71_01030).
  2-Phospho-D-glycerate <=> 3-Phospho-D-glycerate (R01518, EC 5.4.2.11, 5.4.2.12). Catalysed by 2,3-bisphosphoglycerate-dependent phosphoglycerate mutase: gpmA (AWM71_00075), gpmA (AWM71_00545), gpmA (AWM71_00550); 2,3-bisphosphoglycerate-independent phosphoglycerate mutase: AWM71_00060.
  Ammonia <=> L-Glutamine. L-Glutamine + H2O <=> L-Glutamate + Ammonia (R00256, EC 3.5.1.2, 6.3.5.5). Catalysed by carbamoyl-phosphate synthase large subunit: AWM71_03455; carbamoyl-phosphate synthase small subunit: AWM71_03450; phosphoribosylformylglycinamidine synthase subunit PurQ / glutaminase: AWM71_00925.
  L-Proline <=> (S)-1-Pyrroline-5-carboxylate. L-Proline + NAD+ <=> (S)-1-Pyrroline-5-carboxylate + NADH + H+ (R01248, EC 1.5.1.2). Catalysed by pyrroline-5-carboxylate reductase: AWM71_04800.
  L-Proline <=> (S)-1-Pyrroline-5-carboxylate. L-Proline + NADP+ <=> (S)-1-Pyrroline-5-carboxylate + NADPH + H+ (R01251, EC 1.5.1.2). Catalysed by pyrroline-5-carboxylate reductase: AWM71_04800.
  ATP + Glycerol <=> ADP + sn-Glycerol 3-phosphate (R00847, EC 2.7.1.30). Catalysed by glycerol kinase: glpK (AWM71_06855).
  Phosphatidate <=> CDP-diacylglycerol. CTP + Phosphatidate <=> Diphosphate + CDP-diacylglycerol (R01799, EC 2.7.7.41). Catalysed by phosphatidate cytidylyltransferase: AWM71_06985.
  Phosphatidate <=> 1-Acyl-sn-glycerol 3-phosphate. Phosphatidate + CoA <=> 1-Acyl-sn-glycerol 3-phosphate + Acyl-CoA (R02241, EC 2.3.1.51). Catalysed by 1-acyl-sn-glycerol-3-phosphate acyltransferase: AWM71_00590.
  L-Glutamate 5-semialdehyde <=> L-Glutamyl 5-phosphate. L-Glutamate 5-semialdehyde + Orthophosphate + NADP+ <=> L-Glutamyl 5-phosphate + NADPH + H+ (R03313, EC 1.2.1.41). Catalysed by glutamate-5-semialdehyde dehydrogenase: proA (AWM71_01910).
  sn-Glycerol 3-phosphate <=> Glycerone phosphate. sn-Glycerol 3-phosphate + NAD+ <=> Glycerone phosphate + NADH + H+ (R00842, EC 1.1.1.94). Catalysed by glycerol-3-phosphate dehydrogenase (NAD(P)+): AWM71_02595.
  sn-Glycerol 3-phosphate <=> Glycerone phosphate. sn-Glycerol 3-phosphate + NADP+ <=> Glycerone phosphate + NADPH + H+ (R00844, EC 1.1.1.94). Catalysed by glycerol-3-phosphate dehydrogenase (NAD(P)+): AWM71_02595.
  sn-Glycerol 3-phosphate <=> Glycerone phosphate. sn-Glycerol 3-phosphate + Oxygen <=> Glycerone phosphate + Hydrogen peroxide (R00846, EC 1.1.3.21). Catalysed by alpha-glycerophosphate oxidase: AWM71_06860.
  sn-Glycerol 3-phosphate <=> 1-Acyl-sn-glycerol 3-phosphate. Acyl phosphate + sn-Glycerol 3-phosphate <=> 1-Acyl-sn-glycerol 3-phosphate + Orthophosphate (R12241, EC 2.3.1.275). Catalysed by acyl phosphate:glycerol-3-phosphate acyltransferase: AWM71_07285.
  D-Ribulose 5-phosphate <=> D-Xylulose 5-phosphate (R01529, EC 5.1.3.1). Catalysed by ribulose-phosphate 3-epimerase: AWM71_01590, AWM71_05235.
  D-Fructose 6-phosphate <=> D-Fructose 1,6-bisphosphate. ATP + D-Fructose 6-phosphate <=> ADP + D-Fructose 1,6-bisphosphate (R00756, EC 2.7.1.11). Catalysed by 6-phosphofructokinase 1: AWM71_05420.
  D-Fructose 1,6-bisphosphate <=> Glycerone phosphate + D-Glyceraldehyde 3-phosphate (R01068, EC 4.1.2.13). Catalysed by fructose-bisphosphate aldolase, class II: AWM71_02245, AWM71_02725.
  D-Glyceraldehyde 3-phosphate <=> Glycerone phosphate (R01015, EC 5.3.1.1). Catalysed by triosephosphate isomerase (TIM): tpiA (AWM71_01035), AWM71_02240.
  D-Glyceraldehyde 3-phosphate <=> 3-Phospho-D-glyceroyl phosphate. D-Glyceraldehyde 3-phosphate + Orthophosphate + NAD+ <=> 3-Phospho-D-glyceroyl phosphate + NADH + H+ (R01061, EC 1.2.1.12). Catalysed by glyceraldehyde 3-phosphate dehydrogenase (phosphorylating): AWM71_01045.
  D-Glyceraldehyde 3-phosphate + D-Fructose 6-phosphate <=> D-Erythrose 4-phosphate + D-Xylulose 5-phosphate. D-Fructose 6-phosphate + D-Glyceraldehyde 3-phosphate <=> D-Erythrose 4-phosphate + D-Xylulose 5-phosphate (R01067, EC 2.2.1.1). Catalysed by transketolase: AWM71_03025.
  D-Glyceraldehyde 3-phosphate + Sedoheptulose 7-phosphate <=> D-Xylulose 5-phosphate + D-Ribose 5-phosphate. Sedoheptulose 7-phosphate + D-Glyceraldehyde 3-phosphate <=> D-Ribose 5-phosphate + D-Xylulose 5-phosphate (R01641, EC 2.2.1.1). Catalysed by transketolase: AWM71_03025.
  D-Ribose 5-phosphate <=> 5-Phospho-alpha-D-ribose 1-diphosphate. ATP + D-Ribose 5-phosphate <=> AMP + 5-Phospho-alpha-D-ribose 1-diphosphate (R01049, EC 2.7.6.1). Catalysed by ribose-phosphate pyrophosphokinase: AWM71_04410.
  D-Ribose 5-phosphate <=> D-Ribulose 5-phosphate (R01056, EC 5.3.1.6). Catalysed by ribose 5-phosphate isomerase A: AWM71_02965; ribose 5-phosphate isomerase B: AWM71_05240.
  D-Glyceraldehyde 3-phosphate + Sedoheptulose 7-phosphate <=> D-Erythrose 4-phosphate + D-Fructose 6-phosphate. Sedoheptulose 7-phosphate + D-Glyceraldehyde 3-phosphate <=> D-Erythrose 4-phosphate + D-Fructose 6-phosphate (R08575, EC 2.2.1.2). Catalysed by transaldolase: AWM71_03020.
  D-Fructose 6-phosphate <=> D-Fructose 1,6-bisphosphate. D-Fructose 1,6-bisphosphate + H2O <=> D-Fructose 6-phosphate + Orthophosphate (R00762, EC 3.1.3.11). Catalysed by fructose-1,6-bisphosphatase III: AWM71_03625.
  2-Oxoadipate <=> Glutaryl-CoA. 2-Oxoadipate + CoA + NAD+ <=> Glutaryl-CoA + CO2 + NADH + H+ (R01933, EC 1.2.1.-). Catalysed by dihydrolipoyl dehydrogenase: AWM71_01755, AWM71_06345.
  (S)-Malate <=> Fumarate. (S)-Malate <=> Fumarate + H2O (R01082, EC 4.2.1.2). Catalysed by fumarate hydratase, class II: AWM71_03000.
  D-Glucose 1-phosphate <=> alpha-D-Glucose 6-phosphate (R00959, EC 5.4.2.2). Catalysed by phosphoglucomutase: AWM71_02580.
  alpha-D-Glucose 6-phosphate <=> beta-D-Glucose 6-phosphate (R02739, EC 5.3.1.9). Catalysed by glucose-6-phosphate isomerase: pgi (AWM71_01245).
  beta-D-Glucose 6-phosphate <=> D-Glucono-1,5-lactone 6-phosphate. beta-D-Glucose 6-phosphate + NADP+ <=> D-Glucono-1,5-lactone 6-phosphate + NADPH + H+ (R02736, EC 1.1.1.363, 1.1.1.49). Catalysed by glucose-6-phosphate 1-dehydrogenase: AWM71_05090.
  D-Glucono-1,5-lactone 6-phosphate <=> 6-Phospho-D-gluconate. D-Glucono-1,5-lactone 6-phosphate + H2O <=> 6-Phospho-D-gluconate (R02035, EC 3.1.1.31). Catalysed by 6-phosphogluconolactonase: AWM71_05475.
  6-Phospho-D-gluconate <=> D-Ribulose 5-phosphate. 6-Phospho-D-gluconate + NADP+ <=> D-Ribulose 5-phosphate + CO2 + NADPH + H+ (R01528, EC 1.1.1.44). Catalysed by 6-phosphogluconate dehydrogenase: AWM71_00725.
  6-Phospho-D-gluconate <=> D-Ribulose 5-phosphate. 6-Phospho-D-gluconate + NAD+ <=> D-Ribulose 5-phosphate + CO2 + NADH + H+ (R10221, EC 1.1.1.343). Catalysed by 6-phosphogluconate dehydrogenase: AWM71_00725.
  beta-D-Glucose 6-phosphate <=> D-Glucono-1,5-lactone 6-phosphate. beta-D-Glucose 6-phosphate + NAD+ <=> D-Glucono-1,5-lactone 6-phosphate + NADH + H+ (R10907, EC 1.1.1.363). Catalysed by glucose-6-phosphate 1-dehydrogenase: AWM71_05090.
  alpha-D-Glucose 6-phosphate <=> beta-D-Fructose 6-phosphate (R02740, EC 5.3.1.9). Catalysed by glucose-6-phosphate isomerase: pgi.
  alpha-D-Glucose 6-phosphate <=> D-Fructose 6-phosphate (R13199, EC 5.3.1.9). Catalysed by glucose-6-phosphate isomerase: pgi.
  D-Glucose 1-phosphate <=> D-Glucose 6-phosphate (R08639, EC 5.4.2.2). Catalysed by phosphoglucomutase: AWM71_02580.
  D-Glucose 6-phosphate <=> D-Glucose. ATP + D-Glucose <=> ADP + D-Glucose 6-phosphate (R00299, EC 2.7.1.2). Catalysed by glucokinase: AWM71_05130.
  D-Glucose 6-phosphate <=> D-Fructose 6-phosphate (R00771, EC 5.3.1.9). Catalysed by glucose-6-phosphate isomerase: pgi.
  1D-myo-Inositol 3-phosphate <=> myo-Inositol. 1D-myo-Inositol 3-phosphate + H2O <=> myo-Inositol + Orthophosphate (R01187, EC 3.1.3.25). Catalysed by myo-inositol-1(or 4)-monophosphatase: AWM71_01725, AWM71_03520.
  Starch <=> D-Glucose 1-phosphate. Starch + Orthophosphate <=> Amylose + D-Glucose 1-phosphate (R02111, EC 2.4.1.1). Catalysed by glycogen phosphorylase: AWM71_05285; 4-alpha-glucanotransferase: AWM71_05320.
  Starch <=> Maltose + Dextrin. Starch <=> Dextrin + Maltose (R02112, EC 3.2.1.133). Catalysed by cyclomaltodextrinase / maltogenic alpha-amylase / neopullulanase: AWM71_05295.
  Maltodextrin <=> Maltose. Maltodextrin + H2O <=> Maltose (R11262, EC 3.2.1.133). Catalysed by cyclomaltodextrinase / maltogenic alpha-amylase / neopullulanase: AWM71_05295.
  L-Homoserine <=> O-Succinyl-L-homoserine. Succinyl-CoA + L-Homoserine <=> CoA + O-Succinyl-L-homoserine (R01777, EC 2.3.1.46). Catalysed by homoserine O-succinyltransferase/O-acetyltransferase: AWM71_05625.
  Aminofructose 6-phosphate <=> Iminoerythrose 4-phosphate. Aminofructose 6-phosphate + D-Ribose 5-phosphate <=> Iminoerythrose 4-phosphate + Sedoheptulose 7-phosphate (R06590, EC 2.2.1.1). Catalysed by transketolase: AWM71_03025.
  AMP <=> ADP. ATP + AMP <=> 2 ADP (R00127, EC 2.7.4.3). Catalysed by adenylate kinase: AWM71_04605.
  IMP <=> 1-(5'-Phosphoribosyl)-5-formamido-4-imidazolecarboxamide. IMP + H2O <=> 1-(5'-Phosphoribosyl)-5-formamido-4-imidazolecarboxamide (R01127, EC 3.5.4.10). Catalysed by phosphoribosylaminoimidazolecarboxamide formyltransferase / IMP cyclohydrolase: purH (AWM71_00900).
  IMP <=> Xanthosine 5'-phosphate. IMP + NAD+ + H2O <=> Xanthosine 5'-phosphate + NADH + H+ (R01130, EC 1.1.1.205). Catalysed by IMP dehydrogenase: AWM71_01310.
  Xanthosine 5'-phosphate <=> Xanthine. Xanthosine 5'-phosphate + Diphosphate <=> Xanthine + 5-Phospho-alpha-D-ribose 1-diphosphate (R02142, EC 2.4.2.22, 2.4.2.8). Catalysed by hypoxanthine phosphoribosyltransferase: AWM71_07505, AWM71_07510; xanthine phosphoribosyltransferase: AWM71_04895.
  (S)-Lactate <=> Pyruvate. (S)-Lactate + NAD+ <=> Pyruvate + NADH + H+ (R00703, EC 1.1.1.27). Catalysed by L-lactate dehydrogenase: AWM71_04715, ldh (AWM71_06835).
  5-Phosphoribosylamine <=> 5-Phospho-alpha-D-ribose 1-diphosphate. 5-Phosphoribosylamine + Diphosphate + L-Glutamate <=> L-Glutamine + 5-Phospho-alpha-D-ribose 1-diphosphate + H2O (R01072, EC 2.4.2.14). Catalysed by amidophosphoribosyltransferase: AWM71_00915.
  L-Leucine <=> 4-Methyl-2-oxopentanoate. L-Leucine + 2-Oxoglutarate <=> 4-Methyl-2-oxopentanoate + L-Glutamate (R01090, EC 2.6.1.42). Catalysed by branched-chain amino acid aminotransferase: AWM71_02415.
  beta-D-Glucose <=> beta-D-Glucose 6-phosphate. ATP + beta-D-Glucose <=> ADP + beta-D-Glucose 6-phosphate (R01600, EC 2.7.1.2). Catalysed by glucokinase: AWM71_05130.
  Apo-[acyl-carrier protein] <=> Acyl-carrier protein. CoA + Apo-[acyl-carrier protein] <=> Adenosine 3',5'-bisphosphate + Acyl-carrier protein (R01625, EC 2.7.8.7). Catalysed by holo-[acyl-carrier protein] synthase: AWM71_04325.
  alpha-D-Glucose <=> alpha-D-Glucose 6-phosphate. ATP + alpha-D-Glucose <=> ADP + alpha-D-Glucose 6-phosphate (R01786, EC 2.7.1.2). Catalysed by glucokinase: AWM71_05130.
  (S)-3-Hydroxybutanoyl-CoA <=> Crotonoyl-CoA. (S)-3-Hydroxybutanoyl-CoA <=> Crotonoyl-CoA + H2O (R03026, EC 4.2.1.150). Catalysed by short-chain-enoyl-CoA hydratase: AWM71_00205.
  Links (S)-2-Methylbutanoyl-CoA and CoA. (S)-2-Methylbutanoyl-CoA + Enzyme N6-(dihydrolipoyl)lysine <=> CoA + [Dihydrolipoyllysine-residue (2-methylpropanoyl)transferase] S-(2-methylbutanoyl)dihydrolipoyllysine (R03174, EC 2.3.1.168). Catalysed by 2-oxoisovalerate dehydrogenase E2 component (dihydrolipoyl transacylase): AWM71_06360.
  5-Phosphoribosylamine <=> 5'-Phosphoribosylglycinamide. ATP + 5-Phosphoribosylamine + Glycine <=> ADP + Orthophosphate + 5'-Phosphoribosylglycinamide (R04144, EC 6.3.4.13). Catalysed by phosphoribosylamine---glycine ligase: AWM71_00895.
  5'-Phosphoribosylglycinamide <=> 5'-Phosphoribosyl-N-formylglycinamide. 10-Formyltetrahydrofolate + 5'-Phosphoribosylglycinamide <=> Tetrahydrofolate + 5'-Phosphoribosyl-N-formylglycinamide (R04325, EC 2.1.2.2). Catalysed by phosphoribosylglycinamide formyltransferase 1: AWM71_00905.
  5'-Phosphoribosyl-N-formylglycinamide <=> 2-(Formamido)-N1-(5'-phosphoribosyl)acetamidine. ATP + 5'-Phosphoribosyl-N-formylglycinamide + L-Glutamine + H2O <=> ADP + Orthophosphate + 2-(Formamido)-N1-(5'-phosphoribosyl)acetamidine + L-Glutamate (R04463, EC 6.3.5.3). Catalysed by phosphoribosylformylglycinamidine synthase subunit PurS: AWM71_00930; phosphoribosylformylglycinamidine synthase subunit PurQ / glutaminase: AWM71_00925; phosphoribosylformylglycinamidine synthase subunit PurL: AWM71_00920.
  2-(Formamido)-N1-(5'-phosphoribosyl)acetamidine <=> Aminoimidazole ribotide. ATP + 2-(Formamido)-N1-(5'-phosphoribosyl)acetamidine <=> ADP + Orthophosphate + Aminoimidazole ribotide (R04208, EC 6.3.3.1). Catalysed by phosphoribosylformylglycinamidine cyclo-ligase: AWM71_00910.
  Aminoimidazole ribotide <=> 5-Carboxyamino-1-(5-phospho-D-ribosyl)imidazole. ATP + Aminoimidazole ribotide + HCO3- <=> ADP + Orthophosphate + 5-Carboxyamino-1-(5-phospho-D-ribosyl)imidazole (R07404, EC 6.3.4.18). Catalysed by 5-(carboxyamino)imidazole ribonucleotide synthase: AWM71_00940.
  5-Carboxyamino-1-(5-phospho-D-ribosyl)imidazole <=> 1-(5-Phospho-D-ribosyl)-5-amino-4-imidazolecarboxylate (R07405, EC 5.4.99.18). Catalysed by 5-(carboxyamino)imidazole ribonucleotide mutase: AWM71_00945.
  1-(5-Phospho-D-ribosyl)-5-amino-4-imidazolecarboxylate <=> 1-(5'-Phosphoribosyl)-5-amino-4-(N-succinocarboxamide)-imidazole. ATP + 1-(5-Phospho-D-ribosyl)-5-amino-4-imidazolecarboxylate + L-Aspartate <=> ADP + Orthophosphate + 1-(5'-Phosphoribosyl)-5-amino-4-(N-succinocarboxamide)-imidazole (R04591, EC 6.3.2.6). Catalysed by phosphoribosylaminoimidazole-succinocarboxamide synthase: AWM71_00935.
  1-(5'-Phosphoribosyl)-5-amino-4-(N-succinocarboxamide)-imidazole <=> 1-(5'-Phosphoribosyl)-5-amino-4-imidazolecarboxamide. 1-(5'-Phosphoribosyl)-5-amino-4-(N-succinocarboxamide)-imidazole <=> Fumarate + 1-(5'-Phosphoribosyl)-5-amino-4-imidazolecarboxamide (R04559, EC 4.3.2.2). Catalysed by adenylosuccinate lyase: AWM71_00890, AWM71_03910.
  1-(5'-Phosphoribosyl)-5-amino-4-imidazolecarboxamide <=> 1-(5'-Phosphoribosyl)-5-formamido-4-imidazolecarboxamide. 10-Formyltetrahydrofolate + 1-(5'-Phosphoribosyl)-5-amino-4-imidazolecarboxamide <=> Tetrahydrofolate + 1-(5'-Phosphoribosyl)-5-formamido-4-imidazolecarboxamide (R04560, EC 2.1.2.3). Catalysed by phosphoribosylaminoimidazolecarboxamide formyltransferase / IMP cyclohydrolase: purH.
  N6-Acetyl-LL-2,6-diaminoheptanedioate <=> N-Acetyl-L-2-amino-6-oxopimelate. N6-Acetyl-LL-2,6-diaminoheptanedioate + 2-Oxoglutarate <=> N-Acetyl-L-2-amino-6-oxopimelate + L-Glutamate (R04467, EC 2.6.1.-). Catalysed by aminotransferase: AWM71_04250.
  Links Sinigrin and Sinigrin-6-phosphate. Sinigrin + Protein N(pi)-phospho-L-histidine <=> Sinigrin-6-phosphate + Protein histidine (R13791, EC 2.7.1.-). Catalysed by beta-glucoside PTS system EIICBA component: AWM71_02650, AWM71_05245.
  UDP-glucose <=> D-Glucose 1-phosphate. UTP + D-Glucose 1-phosphate <=> Diphosphate + UDP-glucose (R00289, EC 2.7.7.9). Catalysed by UTP--glucose-1-phosphate uridylyltransferase: AWM71_02590, AWM71_05210.
  (S)-3-Methyl-2-oxopentanoic acid + Enzyme N6-(lipoyl)lysine <=> [Dihydrolipoyllysine-residue (2-methylpropanoyl)transferase] S-(2-methylbutanoyl)dihydrolipoyllysine + CO2 (R04225, EC 1.2.4.4). Catalysed by 2-oxoisovalerate dehydrogenase E1 component subunit alpha: AWM71_06350; 2-oxoisovalerate dehydrogenase E1 component subunit beta: AWM71_06355.
  Enzyme N6-(dihydrolipoyl)lysine + NAD+ <=> Enzyme N6-(lipoyl)lysine + NADH + H+ (R07618, EC 1.8.1.4). Catalysed by dihydrolipoyl dehydrogenase: AWM71_01755, AWM71_06345.

## Other genes on the map
  AWM71_03490: pyruvate, phosphate dikinase [K01006; EC 2.7.9.1]
  AWM71_01555: phosphate acyltransferase [K03621; EC 2.3.1.274]

This pathway is Biosynthesis of secondary metabolites - Aerococcus christensenii.
KEGG pathway acg01110
Class: Pathway map

## Modules complete in this genome
  Cysteine biosynthesis, serine => cysteine (M00021)
  Threonine biosynthesis, aspartate => homoserine => threonine (M00018)
